Organism: Bos taurus
Category: Metabolite Pathway / Metabolic
Propagated by homology from SMP0022899

## Summary
A triglyceride (TG, triacylglycerol, TAG, or triacylglyceride) is an ester derived from glycerol and three fatty acids. Triglycerides are the main constituents of body fat in humans and other animals, as well as vegetable fat. They are also present in the blood to enable the bidirectional transference of adipose fat and blood glucose from the liver, and are a major component of human skin oils. (Wikipedia) De novo biosynthesis of triglycerides is also known as the phosphatidic acid pathway, and it is mainly associated with the liver and adipose tissue. All membrane-localized enzymes are coloured dark green in the image. First, dihydroxyacetone phosphate (or glycerone phosphate) from glycolysis is used by the cytosolic enzyme glycerol-3-phosphate dehydrogenase [NAD(+)] to synthesize sn-glycerol 3-phosphate. Second, the mitochondrial outer membrane enzyme glycerol-3-phosphate acyltransferase esterifies an acyl-group to the sn-1 position of sn-glycerol 3-phosphate to form 1-acyl-sn-glycerol 3-phosphate (lysophosphatidic acid or LPA). The next three steps are localized to the endoplasmic reticulum membrane. The enzyme 1-acyl-sn-glycerol-3-phosphate acyltransferase converts LPA into phosphatidic acid (1,2-diacyl-sn-glycerol 3-phosphate) by esterifying an acyl-group to the sn-2 position of the glycerol backbone. Next, magnesium-dependent phosphatidate phosphatase catalyzes the conversion of phosphatidic acid into diacylglycerol. Last, the enzyme diacylglycerol O-acyltransferase synthesizes triacylglycerol from diacylglycerol and a fatty acyl-CoA.

## Proteins
Glycerol-3-phosphate dehydrogenase [NAD(+)], cytoplasmic (GPD1, Q5EA88)

## Metabolites
Coenzyme A; DG(20:1(11Z)/18:3(9Z,12Z,15Z)/0:0); Dihydroxyacetone phosphate; Glycerol 3-phosphate; Gondoyl-CoA; Hydrogen Ion; LysoPA(20:1(11Z)/0:0); Meadoyl-CoA; NAD; NADH; PA(20:1(11Z)/18:3(9Z,12Z,15Z)); Phosphate; TG(20:1(11Z)/18:3(9Z,12Z,15Z)/20:3(5Z,8Z,11Z)); Water; α-Linolenoyl-CoA

## Reactions among these elements
1. Dihydroxyacetone phosphate + NADH => Glycerol 3-phosphate + NAD; enzyme: Glycerol-3-phosphate dehydrogenase [NAD(+)], cytoplasmic (GPD1)
2. Gondoyl-CoA + Glycerol 3-phosphate => Coenzyme A + LysoPA(20:1(11Z)/0:0); enzyme: Glycerol-3-phosphate acyltransferase (GNPAT)
3. LysoPA(20:1(11Z)/0:0) + α-Linolenoyl-CoA => Coenzyme A + PA(20:1(11Z)/18:3(9Z,12Z,15Z)); enzyme: 1-Acyl-sn-glycerol-3-phosphate acyltransferase
4. PA(20:1(11Z)/18:3(9Z,12Z,15Z)) + Water => DG(20:1(11Z)/18:3(9Z,12Z,15Z)/0:0) + Phosphate; enzyme: Phosphatidate phosphatase
5. DG(20:1(11Z)/18:3(9Z,12Z,15Z)/0:0) + Meadoyl-CoA => TG(20:1(11Z)/18:3(9Z,12Z,15Z)/20:3(5Z,8Z,11Z)) + Coenzyme A; enzyme: Diacylglycerol O-acyltransferase

## References
PMID 16305752, PMID 16276094, PMID 11860120, PMID 19393038, PMID 11827942, PMID 12077321

Pathway: De Novo Triacylglycerol Biosynthesis TG(20:1(11Z)/18:3(9Z,12Z,15Z)/20:3(5Z,8Z,11Z)) (SMP0155526)